Escherichia_coli_K12_SEED_model (yw595/SEED): Peptidoglycan biosynthesis
Organism: Escherichia coli K-12
4 reactions and 3 genes.
The model file names no subsystems; reactions are grouped by the subsystem or pathway that their identifiers have in BiGG, VMH, KEGG or MetaCyc, so a group may be only a fragment of its pathway.

- H2O + Bactoprenyl diphosphate -> Phosphate + H+ + Undecaprenylphosphate in the cytosol. Undecaprenyl-diphosphate phosphohydrolase (EC 3.6.1.27), encoded by b0841orb1278orb3057.
- Undecaprenylphosphate + UDP-N-acetylmuramoyl-L-alanyl-D-glutamyl-6-carboxy-L-lysyl-D-alanyl- D-alanine <-> UMP + Undecaprenyl-diphospho-N-acetylmuramoyl-L-alanyl-D-glutamyl-meso-2-6-diaminopimeloyl-D-alanyl-D-alanine in the cytosol. UDPMurAc(oyl-L-Ala-D-gamma-Glu-L-Lys-D-Ala-D-Ala):undecaprenyl- (EC 2.7.8.13), encoded by mraY.
- UDP-N-acetylglucosamine + Undecaprenyl-diphospho-N-acetylmuramoyl-L-alanyl-D-glutamyl-meso-2-6-diaminopimeloyl-D-alanyl-D-alanine <-> UDP + Undecaprenyl-diphospho-N-acetylmuramoyl--N-acetylglucosamine-L-ala-D-glu-meso-2-6-diaminopimeloyl-D-ala-D-ala in the cytosol. UDP-N-acetylglucosamine-N-acetylmuramyl-(pentapeptide)pyrophosphoryl-undecaprenol N-acetylglucosamine transferase (EC 2.4.1.227), encoded by murG.
- H2O + Bactoprenyl diphosphate -> Phosphate + H+ + Undecaprenylphosphate in the cytosol. Undecaprenyl-diphosphate phosphohydrolase (EC 3.6.1.27), encoded by b0841orb1278orb3057.

Genes: b0841orb1278orb3057, mraY, murG